Cardiolipin Biosynthesis CL(a-13:0/a-21:0/a-17:0/a-15:0) (SMP0044667, PW045571)

Organism: Homo sapiens
Category: Disease

Description
Cardiolipin (CL) is an important component of the inner mitochondrial membrane where it constitutes about 20% of the total lipid composition. It is essential for the optimal function of numerous enzymes that are involved in mitochondrial energy metabolism. (Wikipedia) Cardiolipin biosynthesis occurs mainly in the mitochondria, but there also exists an alternative synthesis route for CDP-diacylglycerol that takes place in the endoplasmic reticulum. This second route may supplement this pathway. All membrane-localized enzymes are coloured dark green in the image. First, dihydroxyacetone phosphate (or glycerone phosphate) from glycolysis is used by the cytosolic enzyme glycerol-3-phosphate dehydrogenase [NAD(+)] to synthesize sn-glycerol 3-phosphate. Second, the mitochondrial outer membrane enzyme glycerol-3-phosphate acyltransferase esterifies an acyl-group to the sn-1 position of sn-glycerol 3-phosphate to form 1-acyl-sn-glycerol 3-phosphate (lysophosphatidic acid or LPA). Third, the enzyme 1-acyl-sn-glycerol-3-phosphate acyltransferase converts LPA into phosphatidic acid (PA or 1,2-diacyl-sn-glycerol 3-phosphate) by esterifying an acyl-group to the sn-2 position of the glycerol backbone. PA is then transferred to the inner mitochondrial membrane to continue cardiolipin synthesis. Fourth, magnesium-dependent phosphatidate cytidylyltransferase catalyzes the conversion of PA into CDP-diacylglycerol. Fifth, CDP-diacylglycerol--glycerol-3-phosphate 3-phosphatidyltransferase synthesizes phosphatidylglycerophosphate (PGP). Sixth, phosphatidylglycerophosphatase and protein-tyrosine phosphatase dephosphorylates PGP to form phosphatidylglycerol (PG). Last, cardiolipin synthase catalyzes the synthesis of cardiolipin by transferring a phosphatidyl group from a second CDP-diacylglycerol to PG. It requires a divalent metal cation cofactor. Newly synthesized cardiolipins undergo remodeling, a process carried out by the enzyme tafazzin. A mutated tafazzin gene disrupts this post-synthetic remodeling and causes Barth syndrome (BTHS), an X-linked human disease (PMID: 16973164). BTHS patients seem to lack acyl specificity and consequently, many potential cardiolipin species can exist (PMID: 16226238).

Proteins
Phosphatidate cytidylyltransferase 2 (CDS2, O95674); Cardiolipin synthase (CRLS1, Q9UJA2); CDP-diacylglycerol--glycerol-3-phosphate 3-phosphatidyltransferase, mitochondrial (PGS1, Q32NB8); Glycerol-3-phosphate acyltransferase 1, mitochondrial (GPAM, Q9HCL2); Glycerol-3-phosphate dehydrogenase [NAD(+)], cytoplasmic (GPD1, P21695); Phosphatidylglycerophosphatase and protein-tyrosine phosphatase 1 (PTPMT1, Q8WUK0); 1-acyl-sn-glycerol-3-phosphate acyltransferase epsilon (AGPAT5, Q9NUQ2)

Metabolites
Anteisoheneicosanoyl-CoA; Anteisotridecanoyl-CoA; CDP-DG(a-13:0/a-21:0); CDP-DG(a-17:0/a-15:0); CL(a-13:0/a-21:0/a-17:0/a-15:0); Coenzyme A; Cytidine monophosphate; Cytidine triphosphate; Dihydroxyacetone phosphate; Glycerol 3-phosphate; Hydrogen Ion; LPA(a-13:0/0:0); NAD; NADH; PA(a-13:0/a-21:0); PG(a-13:0/a-21:0); PGP(a-13:0/a-21:0); Phosphate; Pyrophosphate; Water

Reactions and transport
1. NADH + Dihydroxyacetone phosphate + Hydrogen Ion => NAD + Glycerol 3-phosphate; catalyst: Glycerol-3-phosphate dehydrogenase [NAD(+)], cytoplasmic (GPD1)
2. Anteisotridecanoyl-CoA + Glycerol 3-phosphate => Coenzyme A + LPA(a-13:0/0:0); catalyst: Glycerol-3-phosphate acyltransferase 1, mitochondrial (GPAM)
3. Anteisoheneicosanoyl-CoA + LPA(a-13:0/0:0) => Coenzyme A + PA(a-13:0/a-21:0); catalyst: 1-acyl-sn-glycerol-3-phosphate acyltransferase epsilon (AGPAT5)
4. Cytidine triphosphate + PA(a-13:0/a-21:0) => CDP-DG(a-13:0/a-21:0) + Pyrophosphate; catalyst: Phosphatidate cytidylyltransferase 2 (CDS2); EC 2.7.7.41
5. CDP-DG(a-13:0/a-21:0) + Glycerol 3-phosphate => Cytidine monophosphate + PGP(a-13:0/a-21:0); catalyst: CDP-diacylglycerol--glycerol-3-phosphate 3-phosphatidyltransferase, mitochondrial (PGS1); EC 2.7.8.5
6. PGP(a-13:0/a-21:0) + Water => PG(a-13:0/a-21:0) + Phosphate; catalyst: Phosphatidylglycerophosphatase and protein-tyrosine phosphatase 1 (PTPMT1)
7. PG(a-13:0/a-21:0) + CDP-DG(a-17:0/a-15:0) => CL(a-13:0/a-21:0/a-17:0/a-15:0) + Cytidine monophosphate; catalyst: Cardiolipin synthase (CRLS1)

Linked pathways
Glycolysis via Dihydroxyacetone phosphate

References
PMID 16678169, PMID 21173190, PMID 22409430, PMID 18238778, PMID 16460752, PMID 24549054, PMID 7772607, PMID 14702039, PMID 17974005